A KEGG organism pathway
Organism: Limosilactobacillus reuteri TD1 (Prokaryotes > Bacteria > Bacilli > Limosilactobacillus)
Derived from the reference map by orthology, which does not show that the pathway is active here.

## Genes
- N134_05955: translocase [K03076]
- N134_08035: preprotein translocase subunit SecY [K03076]
- N134_01620: preprotein translocase subunit SecE [K03073]
- N134_02090: preprotein translocase subunit SecG [K03075]
- N134_02780: preprotein translocase subunit YajC [K03210]
- N134_06850: membrane protein [K03217]
- N134_10295: membrane protein [K03217]
- N134_01910: preprotein translocase subunit SecA [K03070; EC 7.4.2.8]
- N134_05935: preprotein translocase subunit SecA [K03070; EC 7.4.2.8]
- N134_06485: signal recognition particle [K03106; EC 3.6.5.4]
- N134_06495: cell division protein FtsY [K03110]
- N134_10260: signal peptidase [K03100; EC 3.4.21.89]
- N134_05025: signal peptidase II [K03101; EC 3.4.23.36]

This pathway is Protein export - Limosilactobacillus reuteri TD1.
KEGG pathway lrr03060
Class: Genetic Information Processing > Folding, sorting and degradation

The protein export is the active transport of proteins from the cytoplasm to the exterior of the cell, or to the periplasmic compartment in Gram-negative bacteria. The sec dependent pathway is the general protein export system that transports newly synthesized proteins into or across the cell membrane. The translocation channel is formed from a conserved trimeric membrane protein complex, called the Sec61/SecY complex. The twin-arginine translocation (Tat) pathway is another protein transport system that transports folded proteins in bacteria, archaea, and chloroplasts. Many Tat systems comprise three functionally different membrane proteins, TatA, TatB, and TatC, but TatA and TatE seem to have overlapping functions, with TatA having by far the more important role.
